Glycolysis / Gluconeogenesis in Azotobacter vinelandii CA
Subsystem of Azotobacter vinelandii CA (jmcamza/biotech-strains-gems), a genome-scale metabolic model of Azotobacter vinelandii CA. It holds 20 reactions and 27 genes.
The model file names no subsystems; reactions are grouped by the subsystem or pathway that their identifiers have in BiGG, VMH, KEGG or MetaCyc, so a group may be only a fragment of its pathway.

reaction | equation | compartment | EC | gene rule | PMID
Alcohol dehydrogenase (ethanol, NADP) | Ethanol + NADP+ <=> Acetaldehyde + H+ + NADPH | cytosol | 1.1.1.1, 1.1.1.184, 1.1.1.2 | ACZ5DL_RS20125 [WP_012699413_1] or ACZ5DL_RS12035 [WP_012701061_1] or ACZ5DL_RS07015 [WP_012702076_1] | -
Enolase | D-Glycerate 2-phosphate <=> H2O + Phosphoenolpyruvate | cytosol | 4.2.1.11 | eno [WP_012700811_1] or eno [WP_012702394_1] or eno [WP_012702824_1] | -
Pyruvate kinase | ADP + H+ + Phosphoenolpyruvate => ATP + Pyruvate | cytosol | 2.7.1.40 | pyk [WP_012700809_1] or pyk [WP_012701288_1] or pyk [WP_012702358_1] | -
Pyruvate dehydrogenase | CoA + NAD+ + Pyruvate => Acetyl-CoA + CO2 + NADH | cytosol | 2.3.1.12 | lpdA [WP_012701528_1] and aceF [WP_012702975_1] and aceE [WP_041807632_1] | -
Phosphoenolpyruvate synthase | ATP + H2O + Pyruvate => AMP + 2 H+ + Phosphoenolpyruvate + Phosphate | cytosol | 2.7.9.2 | ppsA [WP_012700914_1] | -
Fructose-bisphosphate aldolase | D-Fructose 1,6-bisphosphate <=> Dihydroxyacetone phosphate + Glyceraldehyde 3-phosphate | cytosol | 4.1.2.13 | fba [WP_012699241_1] | -
Triose-phosphate isomerase | Dihydroxyacetone phosphate <=> Glyceraldehyde 3-phosphate | cytosol | 5.3.1.1 | tpiA [WP_012703054_1] or tpiA [WP_012703438_1] | -
Glyceraldehyde-3-phosphate dehydrogenase | Glyceraldehyde 3-phosphate + NAD+ + Phosphate <=> 3-Phospho-D-glyceroyl phosphate + H+ + NADH | cytosol | 1.2.1.59 | ACZ5DL_RS11535 [WP_012701159_1] or ACZ5DL_RS16850 [WP_041807044_1] | -
Glyceraldehyde-3-phosphate dehydrogenase (NAD(P)+) (phosphorylating) | 3-Phospho-D-glyceroyl phosphate + H+ + NADPH => Glyceraldehyde 3-phosphate + NADP+ + Phosphate | cytosol | 1.2.1.59 | ACZ5DL_RS11535 [WP_012701159_1] | -
Phosphoglycerate kinase | 3-Phospho-D-glycerate + ATP <=> 3-Phospho-D-glyceroyl phosphate + ADP | cytosol | 2.7.2.3 | ACZ5DL_RS20990 [WP_012699240_1] or tpiA [WP_012703438_1] | -
Fructose-bisphosphatase | D-Fructose 1,6-bisphosphate + H2O => D-Fructose 6-phosphate + Phosphate | cytosol | 3.1.3.11 | WP_012701267.1 or ACZ5DL_RS02165 [WP_012703043_1] | -
Glucose-6-phosphate isomerase | D-Glucose 6-phosphate <=> D-Fructose 6-phosphate | cytosol | 5.3.1.9 | pgi [WP_012702765_1] | -
Hexokinase (D-glucose:ATP) | ATP + D-Glucose => ADP + D-Glucose 6-phosphate + H+ | cytosol | 2.7.1.2 | ACZ5DL_RS21870 [WP_012699049_1] or ACZ5DL_RS21640 [WP_012699099_1] | -
Phosphoglycerate mutase | D-Glycerate 2-phosphate <=> 3-Phospho-D-glycerate | cytosol | 5.4.2.12 | gpmI [WP_012699149_1] or WP_012700406.1 or ACZ5DL_RS07590 [WP_012701958_1] | -
1,4-alpha-glucan branching enzyme (glycogen -> bglycogen) | Glycogen => Branching glycogen | cytosol | 2.4.1.18 | glgB [WP_012701359_1] | -
Glycogen phosphorylase | Branching glycogen + Phosphate => D-Glucose 1-phosphate | cytosol | 2.4.1.1 | ACZ5DL_RS02160 [WP_012703044_1] | -
Glucose-1-phosphate adenylyltransferase | ATP + D-Glucose 1-phosphate + H+ => ADPglucose + Diphosphate | cytosol | 2.7.7.27 | - | -
Glycogen synthase (ADPGlc) | ADPglucose => ADP + Glycogen + H+ | cytosol | 2.4.1.21 | WP_012701068.1 or WP_012701553.1 | -
Glycogen phosphorylase | Glycogen + Phosphate => D-Glucose 1-phosphate | cytosol | - | ACZ5DL_RS02160 [WP_012703044_1] | -
Glycogen debranching enzyme (bglycogen -> glycogen) | Branching glycogen => Glycogen | cytosol | 2.4.1.18 | glgX [WP_012701063_1] | -

Genes: ACZ5DL_RS20125, ACZ5DL_RS12035, ACZ5DL_RS07015, eno, fba, WP_012701267.1, ACZ5DL_RS02165, ACZ5DL_RS11535, ACZ5DL_RS16850, glgB, ACZ5DL_RS02160, WP_012701068.1, WP_012701553.1, glgX, ACZ5DL_RS21870, ACZ5DL_RS21640, lpdA, aceF, aceE, pgi, ACZ5DL_RS20990, tpiA, gpmI, WP_012700406.1, ACZ5DL_RS07590, ppsA, pyk